Pathway: Atrazine degradation - Synechococcus sp. JA-2-3B'a(2-13)
KEGG pathway cyb00791
Organism: Synechococcus sp. JA-2-3B'a(2-13) (Prokaryotes > Bacteria > Cyanobacteriota > Synechococcus)
Genes are placed on KEGG's reference pathway by orthology. The organism may not use every step.
Class: Metabolism > Xenobiotics biodegradation and metabolism

Reactions:
- Urea => CO2. Urea + H2O <=> CO2 + 2 Ammonia (R00131, EC 3.5.1.5). Catalysed by urease subunit alpha: ureC (CYB_0023); urease subunit gamma: ureA (CYB_2370).
- Urea => HCO3-. Urea + 2 H2O <=> HCO3- + 2 Ammonia (R13420, EC 3.5.1.5). Catalysed by urease subunit alpha: ureC; urease subunit gamma: ureA.
- 1-Carboxybiuret => Urea-1,3-dicarboxylate. 1-Carboxybiuret + H2O <=> Urea-1,3-dicarboxylate + Ammonia (R12333, EC 3.5.1.131). Catalysed by 1-carboxybiuret hydrolase: CYB_2659.
- Biuret => Urea-1-carboxylate. Biuret + H2O <=> Urea-1-carboxylate + Ammonia (R05563, EC 3.5.1.84). Catalysed by biuret amidohydrolase: CYB_0796.
- Triuret + H2O <=> 1-Carboxybiuret + Ammonia (R13636, EC 3.5.2.-). Catalysed by triuret hydrolase: CYB_0796.
